One subsystem of SRR9274667.asm1 (Gibbons-Lab/2021_microbiome_course_data), a genome-scale metabolic model of an organism or community that the file does not name: 9 reactions and 4 genes.
The model file names no subsystems; reactions are grouped by the subsystem or pathway that their identifiers have in BiGG, VMH, KEGG or MetaCyc, so a group may be only a fragment of its pathway.

1. Alkaline phosphatase
   Dihydroxyacetone phosphate + H2O => Dihydroxyacetone + Phosphate  (cytosol)
   Genes: k141_311_6

2. BKDA2
   3-Methyl-2-oxobutanoate + Lipoamide => S-(2-Methylpropanoyl)-dihydrolipoamide + CO2  (cytosol)

3. BKDC
   S-(2-Methylpropanoyl)-dihydrolipoamide + Coenzyme A + H+ <=> Dihydrolipoamide + Isobutyryl-CoA  (cytosol)

4. Glycerate kinase
   ATP + (R)-Glycerate => 3-Phospho-D-glycerate + ADP + H+  (cytosol)
   Genes: k141_518_14

5. Glycerophosphodiester phosphodiesterase (Glycerophosphocholine)
   Sn-Glycero-3-phosphocholine + H2O => Choline + Glycerol 3-phosphate + H+  (extracellular space)
   Genes: k141_513_50

6. Glycerophosphodiester phosphodiesterase (Glycerophosphoethanolamine)
   Glycerophosphoglycerol + H2O => Glycerol 3-phosphate + Glycerol + H+  (extracellular space)
   Genes: k141_513_50

7. Glycerophosphodiester phosphodiesterase (Glycerophosphoserine)
   Glycerophosphoserine + H2O => Glycerol 3-phosphate + H+ + L-Serine  (extracellular space)
   Genes: k141_513_50

8. Glycerophosphodiester phosphodiesterase (Glycerophosphoglycerol)
   Glycerophosphoglycerol [extracellular space] + H2O [cytosol] => Glycerol 3-phosphate [cytosol] + Glycerol [cytosol] + H+ [cytosol]
   Genes: k141_513_50

9. NAD diphosphatase, peroxisomal
   H2O + Nicotinamide adenine dinucleotide <=> AMP + NMN + 2 H+  (cytosol)
   Genes: k141_577_63

Subsystem: Lipid Metabolism